Cardiolipin Biosynthesis CL(8:0/12:0/12:0/25:0) (SMP0667973)

Organism: Rattus norvegicus
Category: Metabolite Pathway / Metabolic
Propagated by homology from SMP0227000

Summary:
Cardiolipin (CL) is an important component of the inner mitochondrial membrane where it constitutes about 20% of the total lipid composition. It is essential for the optimal function of numerous enzymes that are involved in mitochondrial energy metabolism (Wikipedia). Cardiolipin biosynthesis occurs mainly in the mitochondria, but there also exists an alternative synthesis route for CDP-diacylglycerol that takes place in the endoplasmic reticulum. This second route may supplement this pathway. All membrane-localized enzymes are coloured dark green in the image. First, dihydroxyacetone phosphate (or glycerone phosphate) from glycolysis is used by the cytosolic enzyme glycerol-3-phosphate dehydrogenase [NAD(+)] to synthesize sn-glycerol 3-phosphate. Second, the mitochondrial outer membrane enzyme glycerol-3-phosphate acyltransferase esterifies an acyl-group to the sn-1 position of sn-glycerol 3-phosphate to form 1-acyl-sn-glycerol 3-phosphate (lysophosphatidic acid or LPA). Third, the enzyme 1-acyl-sn-glycerol-3-phosphate acyltransferase converts LPA into phosphatidic acid (PA or 1,2-diacyl-sn-glycerol 3-phosphate) by esterifying an acyl-group to the sn-2 position of the glycerol backbone. PA is then transferred to the inner mitochondrial membrane to continue cardiolipin synthesis. Fourth, magnesium-dependent phosphatidate cytidylyltransferase catalyzes the conversion of PA into CDP-diacylglycerol. Fifth, CDP-diacylglycerol--glycerol-3-phosphate 3-phosphatidyltransferase synthesizes phosphatidylglycerophosphate (PGP). Sixth, phosphatidylglycerophosphatase and protein-tyrosine phosphatase dephosphorylates PGP to form phosphatidylglycerol (PG). Last, cardiolipin synthase catalyzes the synthesis of cardiolipin by transferring a phosphatidyl group from a second CDP-diacylglycerol to PG. It requires a divalent metal cation cofactor.

References:
PMID 15057822, PMID 22673903, PMID 15489334, PMID 15632090